One subsystem of The Consensus Genome-Scale Metabolic Model of Yeast (KingriderHossein/auxoyeast-repro), a genome-scale metabolic model of an organism or community that the file does not name: 40 reactions and 40 genes.

1. arginyl-tRNA synthetase, EC 6.1.1.19
   ATP + L-arginine + tRNA(Arg) => AMP + Arg-tRNA(Arg) + diphosphate  (mitochondrion)
   Genes: MSR1

2. Asparaginyl-tRNA synthetase, EC 6.1.1.22
   ATP + L-asparagine + tRNA(Asn) => AMP + Asn-tRNA(Asn) + diphosphate  (cytoplasm)
   Genes: DED81

3. asparaginyl-tRNA synthetase, miotchondrial, EC 6.1.1.22
   ATP + L-asparagine + tRNA(Asn) => AMP + Asn-tRNA(Asn) + diphosphate  (mitochondrion)
   Genes: SLM5

4. Aspartyl-tRNA synthetase, EC 6.1.1.12
   ATP + L-aspartate + tRNA(Asp) => AMP + Asp-tRNA(Asp) + diphosphate  (cytoplasm)
   Genes: DPS1

5. Aspartyl-tRNA synthetase, EC 6.1.1.12
   ATP + L-aspartate + tRNA(Asp) => AMP + Asp-tRNA(Asp) + diphosphate  (mitochondrion)
   Genes: MSD1

6. cysteinyl-tRNA synthetase, EC 6.1.1.16
   ATP + L-cysteine + tRNA(Cys) => AMP + Cys-tRNA(Cys) + diphosphate  (cytoplasm)
   Genes: YNL247W

7. glutaminyl-tRNA synthetase, EC 6.1.1.18
   ATP + L-glutamine + tRNA(Gln) => AMP + diphosphate + Gln-tRNA(Gln)  (cytoplasm)
   Genes: GLN4

8. glutamyl-tRNA synthetase, EC 6.1.1.17
   ATP + L-glutamate + tRNA(Glu) => AMP + diphosphate + Glu-tRNA(Glu)  (cytoplasm)
   Genes: GUS1

9. histidyl-tRNA synthetase, EC 6.1.1.21
   ATP + L-histidine + tRNA(His) => AMP + diphosphate + His-tRNA(His)  (cytoplasm)
   Genes: HTS1

10. histidyl-tRNA synthetase, EC 6.1.1.21
   ATP + L-histidine + tRNA(His) => AMP + diphosphate + His-tRNA(His)  (mitochondrion)
   Genes: HTS1

11. isoleucyl-tRNA synthetase, EC 6.1.1.5
   ATP + L-isoleucine + tRNA(Ile) => AMP + diphosphate + Ile-tRNA(Ile)  (cytoplasm)
   Genes: ILS1

12. isoleucyl-tRNA synthetase, EC 6.1.1.5
   ATP + L-isoleucine + tRNA(Ile) => AMP + diphosphate + Ile-tRNA(Ile)  (mitochondrion)
   Genes: ISM1

13. leucyl-tRNA synthetase, EC 6.1.1.4
   ATP + L-leucine + tRNA(Leu) => AMP + diphosphate + Leu-tRNA(Leu)  (cytoplasm)
   Genes: CDC60

14. leucyl-tRNA synthetase, EC 6.1.1.4
   ATP + L-leucine + tRNA(Leu) => AMP + diphosphate + Leu-tRNA(Leu)  (mitochondrion)
   Genes: NAM2

15. lysyl-tRNA synthetase, EC 6.1.1.6
   ATP + L-lysine + tRNA(Lys) => AMP + diphosphate + Lys-tRNA(Lys)  (cytoplasm)
   Genes: KRS1

16. lysyl-tRNA synthetase, EC 6.1.1.6
   ATP + L-lysine + tRNA(Lys) => AMP + diphosphate + Lys-tRNA(Lys)  (mitochondrion)
   Genes: MSK1

17. methionyl-tRNA synthetase, EC 6.1.1.10
   ATP + L-methionine + tRNA(Met) => AMP + diphosphate + Met-tRNA(Met)  (cytoplasm)
   Genes: MES1

18. methionyl-tRNA synthetase, EC 6.1.1.10
   ATP + L-methionine + tRNA(Met) => AMP + diphosphate + Met-tRNA(Met)  (mitochondrion)
   Genes: MSM1

19. methionyl-tRNA formyltransferase, EC 2.1.2.9
   10-formyl-THF + Met-tRNA(Met) => fMet-tRNA(fMet) + H+ + THF  (mitochondrion)
   Genes: FMT1
   Note: NOTES: alternative MetaNetX ID MNXR124973 (PR #220)

20. phenylalanyl-tRNA synthetase, EC 6.1.1.20
   ATP + L-phenylalanine + tRNA(Phe) => AMP + diphosphate + Phe-tRNA(Phe)  (cytoplasm)
   Genes: FRS2 and FRS1

21. phenylalanyl-tRNA synthetase, EC 6.1.1.20
   ATP + L-phenylalanine + tRNA(Phe) => AMP + diphosphate + Phe-tRNA(Phe)  (mitochondrion)
   Genes: MSF1

22. prolyl-tRNA synthetase, EC 6.1.1.15
   ATP + L-proline + tRNA(Pro) => AMP + diphosphate + Pro-tRNA(Pro)  (cytoplasm)
   Genes: YHR020W
   Note: NOTES: model.S(601,719) curated (PR #222)

23. seryl-tRNA synthetase, EC 6.1.1.11
   ATP + L-serine + tRNA(Ser) => AMP + diphosphate + Ser-tRNA(Ser)  (cytoplasm)
   Genes: SES1 or DIA4

24. threonyl-tRNA synthetase, EC 6.1.1.3
   ATP + L-threonine + tRNA(Thr) => AMP + diphosphate + Thr-tRNA(Thr)  (cytoplasm)
   Genes: THS1

25. threonyl-tRNA synthetase, EC 6.1.1.3
   ATP + L-threonine + tRNA(Thr) => AMP + diphosphate + Thr-tRNA(Thr)  (mitochondrion)
   Genes: MST1

26. tryptophanyl-tRNA synthetase, EC 6.1.1.2
   ATP + L-tryptophan + tRNA(Trp) => AMP + diphosphate + Trp-tRNA(Trp)  (cytoplasm)
   Genes: WRS1

27. tryptophanyl-tRNA synthetase, EC 6.1.1.2
   ATP + L-tryptophan + tRNA(Trp) => AMP + diphosphate + Trp-tRNA(Trp)  (mitochondrion)
   Genes: MSW1

28. tyrosyl-tRNA synthetase, EC 6.1.1.1
   ATP + L-tyrosine + tRNA(Tyr) => AMP + diphosphate + Tyr-tRNA(Tyr)  (mitochondrion)
   Genes: MSY1

29. valyl-tRNA synthetase, EC 6.1.1.9
   ATP + L-valine + tRNA(Val) => AMP + diphosphate + Val-tRNA(Val)  (cytoplasm)
   Genes: VAS1

30. valyl-tRNA synthetase, EC 6.1.1.9
   ATP + L-valine + tRNA(Val) => AMP + diphosphate + Val-tRNA(Val)  (mitochondrion)
   Genes: VAS1

31. Glutamyl-tRNA(Gln) amidotransferase subunit B, mitochondrial (Glu-AdT subunit B) (EC 6.3.5.-) (Cytochrome c oxidase assembly factor PET112)
   ATP + H2O + L-glutamyl-tRNA(Gln) + L-glutamine => ADP + H+ + L-glutamate + phosphate + Gln-tRNA(Gln)  (mitochondrion)
   Genes: PET112
   Note: NOTES: added after new annotation (PR #142) | model.S(606,3523) curated (PR #222)

32. glutamyl-tRNA synthetase, EC 6.1.1.17
   ATP + L-glutamate + tRNA(Glu) => AMP + diphosphate + Glu-tRNA(Glu)  (mitochondrion)
   Genes: MSE1

33. L-proline:tRNA(Pro) ligase (AMP-forming), EC 6.1.1.15
   ATP + L-proline + tRNA(Pro) => AMP + diphosphate + Pro-tRNA(Pro)  (mitochondrion)
   Genes: AIM10
   Note: NOTES: added after new annotation (PR #142)

34. D-aminoacyl-tRNA deacylase (DTD) (EC 3.1.1.96) (D-tyrosyl-tRNA(Tyr) deacylase) (Gly-tRNA(Ala) deacylase) (EC 3.1.1.-)
   H2O + Glycyl-tRNA(Ala) <=> H+ + L-glycine + tRNA(Ala)  (cytoplasm)
   Genes: DTD1
   Note: NOTES: added after new annotation (PR #142) | model.S(601,3584) curated (PR #222)

35. glycyl-tRNA synthetase, EC 6.1.1.14
   ATP + L-glycine + tRNA(Gly) => AMP + diphosphate + Gly-tRNA(Gly)  (cytoplasm)
   Genes: GRS1 or GRS2

36. alanyl-tRNA synthetase, EC 6.1.1.7
   ATP + L-alanine + tRNA(Ala) => Ala-tRNA(Ala) + AMP + diphosphate  (cytoplasm)
   Genes: ALA1

37. D-aminoacyl-tRNA deacylase (DTD) (EC 3.1.1.96) (D-tyrosyl-tRNA(Tyr) deacylase) (Gly-tRNA(Ala) deacylase) (EC 3.1.1.-)
   H2O + D-tyrosyl-tRNA(Tyr) <=> H+ + tRNA(Tyr) + D-tyrosine  (cytoplasm)
   Genes: DTD1
   Note: NOTES: added after new annotation (PR #142)

38. tyrosyl-tRNA synthetase, EC 6.1.1.1
   ATP + L-tyrosine + tRNA(Tyr) => AMP + diphosphate + Tyr-tRNA(Tyr)  (cytoplasm)
   Genes: TYS1

39. arginyl-tRNA synthetase, EC 6.1.1.19
   ATP + L-arginine + tRNA(Arg) => AMP + Arg-tRNA(Arg) + diphosphate  (cytoplasm)
   Genes: YDR341C

40. L-arginyl-tRNA(Arg):protein arginyltransferase, EC 2.3.2.8
   Arg-tRNA(Arg) + generic protein <=> H+ + tRNA(Arg) + L-Arginyl-protein  (cytoplasm)
   Genes: ATE1
   Note: NOTES: added after new annotation (PR #142)

Subsystem: tRNA metabolism